One subsystem of Gut microbiome atlas model msp_0412, a genome-scale metabolic model of [Bacteroides] sp. CAG:144 (metagenomic species pangenome msp_0412): 4 reactions.
The model file names no subsystems; reactions are grouped by the subsystem or pathway that their identifiers have in BiGG, VMH, KEGG or MetaCyc, so a group may be only a fragment of its pathway.

reaction | equation | compartment | EC | gene rule | PMID
L-Aspartate 1-carboxy-lyase | L-Aspartate + H+ -> CO2 + beta-Alanine | cytosol | 4.1.1.11, 4.1.1.15 | - | -
(R)-Pantoate:beta-alanine ligase (AMP-forming) | ATP + beta-Alanine + Pantoate -> PPi + AMP + PAN | cytosol | 6.3.2.1 | - | -
beta-Aminopropion aldehyde:NAD+ oxidoreductase | H2O + NAD + 3-Aminopropanal -> NADH + 2 H+ + beta-Alanine | cytosol | 1.2.1.3 | - | -
Propanoyl-CoA:(acceptor) 2,3-oxidoreductase | Acrylyl-CoA + FADH2 -> FAD + Propionyl-CoA | cytosol | 1.3.99.3 | - | -

Subsystem: beta-Alanine metabolism